# Alanine, aspartate and glutamate metabolism - Streptococcus suis YB51 (serotype 3)
KEGG pathway ssuy00250
Organism: Streptococcus suis YB51 (serotype 3) (Prokaryotes > Bacteria > Bacilli > Streptococcus)
The steps and any description are KEGG's general ones. This genome's genes are matched to them by orthology.
Class: Metabolism > Amino acid metabolism

Reactions:
  L-Glutamate <=> Ammonia + 2-Oxoglutarate. L-Glutamate + NADP+ + H2O <=> 2-Oxoglutarate + Ammonia + NADPH + H+ (R00248, EC 1.4.1.4). Catalysed by glutamate dehydrogenase (NADP+): YB51_1250.
  L-Glutamate => L-Glutamine. ATP + L-Glutamate + Ammonia <=> ADP + Orthophosphate + L-Glutamine (R00253, EC 6.3.1.2). Catalysed by glutamine synthetase: YB51_0805.
  L-Glutamine => Ammonia + L-Glutamate. L-Glutamine + H2O <=> L-Glutamate + Ammonia (R00256, EC 6.3.5.5). Catalysed by carbamoyl-phosphate synthase large subunit: YB51_4580, YB51_4585; carbamoyl-phosphate synthase small subunit: YB51_4575.
  L-Glutamine => Carbamoyl phosphate. 2 ATP + L-Glutamine + HCO3- + H2O <=> 2 ADP + Orthophosphate + L-Glutamate + Carbamoyl phosphate (R00575, EC 6.3.5.5). Catalysed by carbamoyl-phosphate synthase large subunit: YB51_4580, YB51_4585; carbamoyl-phosphate synthase small subunit: YB51_4575.
  L-Glutamine => D-Glucosamine 6-phosphate. L-Glutamine + D-Fructose 6-phosphate <=> L-Glutamate + D-Glucosamine 6-phosphate (R00768, EC 2.6.1.16). Catalysed by glutamine---fructose-6-phosphate transaminase (isomerizing): YB51_6280.
  L-Glutamine => 5-Phosphoribosylamine. 5-Phosphoribosylamine + Diphosphate + L-Glutamate <=> L-Glutamine + 5-Phospho-alpha-D-ribose 1-diphosphate + H2O (R01072, EC 2.4.2.14). Catalysed by amidophosphoribosyltransferase: YB51_0150.
  L-Alanine <=> Pyruvate. L-Alanine + 2-Oxoglutarate <=> Pyruvate + L-Glutamate (R00258, EC 2.6.1.2). Catalysed by alanine-synthesizing transaminase: YB51_1740.
  L-Aspartate => L-Asparagine. ATP + L-Aspartate + Ammonia <=> AMP + Diphosphate + L-Asparagine (R00483, EC 6.3.1.1). Catalysed by aspartate--ammonia ligase: YB51_2420.
  L-Asparagine => L-Aspartate. L-Asparagine + H2O <=> L-Aspartate + Ammonia (R00485, EC 3.5.1.1). Catalysed by L-asparaginase: YB51_1720.
  L-Asparagine => 2-Oxosuccinamate. L-Asparagine + 2-Oxo acid <=> 2-Oxosuccinamate + L-Amino acid (R01346, EC 2.6.1.14). Catalysed by asparagine---oxo-acid transaminase: YB51_3815.
  L-Aspartate => N6-(1,2-Dicarboxyethyl)-AMP. GTP + IMP + L-Aspartate <=> GDP + Orthophosphate + N6-(1,2-Dicarboxyethyl)-AMP (R01135, EC 6.3.4.4). Catalysed by adenylosuccinate synthase: YB51_8920.
  N6-(1,2-Dicarboxyethyl)-AMP => Fumarate. N6-(1,2-Dicarboxyethyl)-AMP <=> Fumarate + AMP (R01083, EC 4.3.2.2). Catalysed by adenylosuccinate lyase: YB51_0210.
  L-Aspartate => N-Carbamoyl-L-aspartate. Carbamoyl phosphate + L-Aspartate <=> Orthophosphate + N-Carbamoyl-L-aspartate (R01397, EC 2.1.3.2). Catalysed by aspartate carbamoyltransferase catalytic subunit: YB51_4570.
  L-Aspartate => N-(L-Arginino)succinate. ATP + L-Citrulline + L-Aspartate <=> AMP + Diphosphate + N-(L-Arginino)succinate (R01954, EC 6.3.4.5). Catalysed by argininosuccinate synthase: YB51_9290.
  N-(L-Arginino)succinate => Fumarate. N-(L-Arginino)succinate <=> Fumarate + L-Arginine (R01086, EC 4.3.2.1). Catalysed by argininosuccinate lyase: YB51_9285.
